One subsystem of 83558.19 (emmamglass/PATHGENN), a genome-scale metabolic model of Chlamydia pneumoniae: 6 reactions and 8 genes.
The model file names no subsystems; reactions are grouped by the subsystem or pathway that their identifiers have in BiGG, VMH, KEGG or MetaCyc, so a group may be only a fragment of its pathway.
Gene identifiers with a prefix, such as cpn:CPn0855, appear to be sequence matches in KEGG and can belong to other species.

1. 1.1.1.8-RXN, EC 1.1.1.94
   NAD + Glycerol-3-phosphate ⇌ NADH + Glycerone-phosphate + H+  (cytosol)
   Genes: cpn:CPn0855

2. Glycerol-3-Phosphate Dehydrogenase (Nad(P)+)-(Nadp), EC 1.1.1.94
   NADP + Glycerol-3-phosphate ⇌ NADPH + H+ + Glycerone-phosphate  (cytosol)
   Genes: cpn:CPn0855

3. Phsophatidyl-L-serine carboxy-lyase, EC 4.1.1.65
   ps_BS + H+ ⇌ Phosphatidylethanolamine + CO2  (cytosol)
   Genes: lmay:DPV73_12325 or cpn:CPn0839

4. cardiolipin synthase, EC 2.7.8.-
   2 Phosphatidylglycerol ⇌ Glycerol + Cardiolipin  (cytosol)
   Genes: sob:CSE16_12145 or puv:PUV_18040

5. CTP:phosphatidate cytidyltransferase, EC 2.7.7.41
   1,2-diacyl-sn-glycerol 3-phosphate + CTP ⇌ PPi + CDP-diacylglycerol  (cytosol)
   Genes: cpn:CPn0567

6. CDPdiacylglycerol:sn-glycerol-3-phosphate 3-phosphatidyltransferase, EC 2.7.8.5
   CDP-diacylglycerol + Glycerol-3-phosphate ⇌ CMP + Phosphatidylglycerophosphate + H+  (cytosol)
   Genes: cpn:CPn0615 or cpn:CPn0947

Genes: cpn:CPn0855, cpn:CPn0615, cpn:CPn0947, lmay:DPV73_12325, cpn:CPn0839, sob:CSE16_12145, puv:PUV_18040, cpn:CPn0567

Subsystem: Glycerophospholipid metabolism